Pyrimidine catabolism in Escherichia coli KTE142
Subsystem of AGORA2 Escherichia coli KTE142, a genome-scale metabolic model of Escherichia coli KTE142, version 2.01. It holds 16 reactions and 18 genes.

1. ATP:2-deoxy-5-hydroxymethylcytidine-5-diphosphate phosphotransferase
   2-Deoxy-5-hydroxymethylcytidine-5-diphosphate + ATP <=> 2-Deoxy-5-hydroxymethylcytidine-5-triphosphate + ADP  (cytosol)
   Genes: WP_000963837.1

2. Cytosine Deaminase, EC 3.5.4.1
   cytosine + Water + proton => Ammonium + uracil  (cytosol)
   Genes: WP_001299008.1 or A1YU_RS01245

3. Pyrimidine-Nucleoside Phosphorylase (Uracil), EC 2.4.2.2, 2.4.2.3
   hydrogenphosphate + Uridine <=> alpha-D-Ribose 1-phosphate + uracil  (cytosol)
   Genes: WP_000045180.1 or A1YU_RS05760

4. dCTP aminohydrolase (dUMP-forming)
   dCTP + 2 Water => dUMP + Ammonium + Diphosphate  (cytosol)
   Genes: WP_000553555.1 or A1YU_RS14270

5. 5-Nucleotidase (dUMP), EC 3.1.3.5, 3.1.3.89
   dUMP + Water => Deoxyuridine + hydrogenphosphate  (cytosol)
   Genes: A1YU_RS00555 or A1YU_RS11450

6. Dihydropyrimidinase (5, 6-Dihydrouracil), EC 3.5.2.2
   5,6-dihydrouracil + Water => N-carbamoyl-beta-alaninate + proton  (cytosol)
   Genes: A1YU_RS04155

7. Dihydropyrimidinase (Dihydrothymine), EC 3.5.2.2
   5,6-dihydrothymine + Water => 3-Ureidoisobutyrate + proton  (cytosol)
   Genes: A1YU_RS04155

8. DUTP Diphosphatase, EC 3.6.1.-, 3.6.1.23, 3.6.1.9
   dUTP + Water => dUMP + proton + Diphosphate  (cytosol)
   Genes: (A1YU_RS06975 or WP_000976070.1) or (A1YU_RS09825 or WP_001295291.1 or WP_001305111.1)

9. 5-Methylcytosine aminohydrolase, EC 3.5.4.1
   5-Methylcytosine + Water + proton => Ammonium + Thymine  (cytosol)
   Genes: A1YU_RS01245 or WP_001299008.1

10. Thymidine Phosphorylase, EC 2.4.2.2, 2.4.2.4
   hydrogenphosphate + Thymidine <=> 2-Deoxy-D-ribose 1-phosphate + Thymine  (cytosol)
   Genes: WP_000477808.1 or A1YU_RS03075

11. 5-Nucleotidase (UMP), EC 3.1.3.5
   Water + UMP => hydrogenphosphate + Uridine  (cytosol)
   Genes: A1YU_RS00555

12. 5-Nucleotidase (dCMP), EC 3.1.3.5, 3.1.3.89
   dCMP + Water => Deoxycytidine + hydrogenphosphate  (cytosol)
   Genes: A1YU_RS00555

13. Deoxycytidine Deaminase, EC 3.5.4.5
   Deoxycytidine + Water + proton => Deoxyuridine + Ammonium  (cytosol)
   Genes: (WP_000553555.1 or A1YU_RS14270) or A1YU_RS00315

14. 5-Nucleotidase (CMP), EC 3.1.3.5, 3.1.3.91
   CMP + Water => Cytidine + hydrogenphosphate  (cytosol)
   Genes: A1YU_RS00555

15. Cytidine Deaminase, EC 3.5.4.5
   Cytidine + Water + proton => Ammonium + Uridine  (cytosol)
   Genes: (WP_000553555.1 or A1YU_RS14270) or A1YU_RS00315

16. 5-Nucleotidase (dTMP), EC 3.1.3.35, 3.1.3.5, 3.1.3.89
   dTMP + Water => hydrogenphosphate + Thymidine  (cytosol)
   Genes: A1YU_RS00555